bin_15_operams (gzampieri/coco_paper): genome-scale metabolic model of an organism or community that the file does not name
File bin_15_operams.xml in the GitHub repository gzampieri/coco_paper.
Description: This model was built with CarveMe version 1.4.1

The model has 1461 reactions, 1062 metabolites and 657 genes. Metabolites by compartment: cytosol 731, periplasm 168, extracellular space 163.
The model file names no subsystems; reactions are grouped by the subsystem or pathway that their identifiers have in BiGG, VMH, KEGG or MetaCyc, so a group may be only a fragment of its pathway.

Subsystems (reactions, genes):
- Exchange and demand reactions: 162, 0
- Transport, Inner Membrane: 120, 57
- Glycerophospholipid metabolism: 118, 14
- Cofactor and Prosthetic Group Biosynthesis: 112, 75
- Cell Envelope Biosynthesis: 83, 33
- Alternate Carbon Metabolism: 82, 83
- Transport: 74, 67
- Nucleotide Salvage Pathway: 69, 37
- Transport, Outer Membrane Porin: 67, 2
- Inorganic Ion Transport and Metabolism: 39, 15
- Transport, extracellular: 33, 13
- Arginine and proline metabolism: 28, 26
- Purine and Pyrimidine Biosynthesis: 24, 25
- Tyrosine, Tryptophan, and Phenylalanine Metabolism: 22, 27
- Lipopolysaccharide Biosynthesis / Recycling: 22, 11
- Reactions with no subsystem: 18, 19
- Glycolysis / Gluconeogenesis: 16, 27
- Membrane Lipid Metabolism: 15, 11
- Valine, leucine, and isoleucine metabolism: 15, 14
- Methionine Metabolism: 15, 7
- Transport, Outer Membrane: 14, 3
- Threonine and Lysine Metabolism: 14, 17
- Cysteine Metabolism: 13, 12
- Fatty acid synthesis: 13, 5
- Amino acids and related molecules: 11, 10
- Folate Metabolism: 11, 11
- Amino Acid Metabolism: 10, 6
- Citric Acid Cycle: 10, 12
- Energy Metabolism: 10, 10
- Pyruvate metabolism: 9, 8
- Glycine and Serine Metabolism: 9, 10
- Histidine metabolism: 9, 11
- Oxidative Phosphorylation: 9, 16
- Nitrogen metabolism: 7, 5
- Pentose phosphate pathway: 7, 11
- Mannan Metabolism: 7, 1
- Alanine and Aspartate Metabolism: 6, 7
- Glutamate metabolism: 6, 10
- Carbohydrates and related molecules: 6, 5
- Murein Recycling: 5, 5
- Lipids: 5, 6
- Methylglyoxal Metabolism: 5, 10
- Murein Biosynthesis: 4, 6
- Nucleotide Metabolism: 4, 4
- ATP-driven transport: 4, 6
- 4 hydroxyphenylacetate catabolism: 4, 1
- Vitamins and Cofactor Biosynthesis: 4, 4
- Pyrimidine metabolism: 4, 4
- Fatty Acid Metabolism: 4, 0
- Anaplerotic Reactions: 4, 3
- Glycolysis: 3, 3
- Aromatic Acid Breakdown: 3, 2
- Butanoate metabolism: 3, 1
- Aromatic Compound degradation: 3, 0
- Pyrimidine catabolism: 3, 1
- Polyprenyl Metabolism: 3, 2
- Fructose and mannose metabolism: 3, 7
- Glycine, serine and threonine metabolism: 3, 4
- Valine, leucine and isoleucine degradation: 3, 6
- Pentose and glucuronate interconversions: 2, 2
- Fatty Acid Degradation: 2, 1
- Nucleotides: 2, 2
- Tryptophan metabolism: 2, 3
- Purine metabolism: 2, 1
- Riboflavin metabolism: 2, 1
- Glyoxylate and dicarboxylate metabolism: 2, 2
- Tyrosine metabolism: 2, 1
- Central Metabolism: 2, 4
- Mannitol Metabolism: 2, 1
- NAD Metabolism: 2, 2
- Biomass and maintenance functions: 2, 3
- Nitrate Reduction Pathway: 2, 1
- TCA cycle: 2, 3
- Gluconeogenesis: 2, 0
- Nucleotides and nucleic acids: 2, 4
- Glycine, serine, alanine, and threonine metabolism: 2, 1
- Aminosugars metabolism: 1, 1
- Alternate Carbon, Butanediol Metabolism: 1, 1
- Purine metabolism (De novo): 1, 1
- IMP Biosynthesis: 1, 1
- Stickland Reaction: 1, 1
- Glycerolipid metabolism: 1, 1
- Sulfur metabolism: 1, 1
- Cellulose Metabolism: 1, 0
- Alternate Carbon and Nitrogen source, Amines and Polyamines Metabolism: 1, 1
- Methanogenesis: 1, 1
- Folate biosynthesis: 1, 1
- UTP/CTP de novo Synthesis: 1, 0
- Methane metabolism: 1, 1
- Phosphate and sulfur: 1, 0
- Membrane bioenergetics: 1, 1
- Galactose metabolism: 1, 1
- One carbon pool by folate: 1, 2
- Putative Transporters: 1, 0
- Glyoxylate Metabolism: 1, 3
- Calvin cycle/Pentose phosphate pathway: 1, 1
- Nitrite metabolism: 1, 1
- Citrate cycle (TCA cycle): 1, 1
- Fatty acid elongation: 1, 4
- Anaplerotic Pathway: 1, 1
- 1 2 Propanediol Catabolism: 1, 1
- Starch and sucrose metabolism: 1, 0
- Respiratory chain: 1, 1
- ORN transport: 1, 1
- Photorespiration/Glyoxylate Degredation: 1, 1
- Vitamin B6 metabolism: 1, 1
- Raffinose Metabolism: 1, 1
- Alternate Carbon source: 1, 1
- Secondary transporters: 1, 0
- Glycogen and sucrose metabolism: 1, 0
- Alanine, aspartate and glutamate metabolism: 1, 1
- Cofactor and Prosthetic Group Metabolism: 1, 3
- Thiamine metabolism: 1, 0
- Aminosugar metabolism: 1, 2

Biomass reaction Biomass reaction: 0.000215957 10-Formyltetrahydrofolate + 0.497466 L-Alanine + 0.000215957 S-Adenosyl-L-methionine + 0.286451 L-Arginine + 0.233442 L-Asparagine + 0.233442 L-Aspartate + 52.4155 ATP + 0.00504062 Calcium + 0.00504062 Chloride + 0.000557809 Coenzyme A + 9.68419e-05 Co2+ + 0.129292 CTP + 0.000686609 Cu2+ + 0.0886878 L-Cysteine + 0.0253397 DATP + 0.0261638 DCTP + 0.0261638 DGTP + 0.0253397 DTTP + 0.000215957 Flavin adenine dinucleotide oxidized + 0.00650293 Fe2+ + 0.00756142 Fe3+ + 0.254849 L-Glutamine + 0.254849 L-Glutamate + 0.59329 Glycine + 0.208303 GTP + 47.0666 H2O + 0.0917461 L-Histidine + 0.281354 L-Isoleucine + 0.189029 Potassium + 0.436303 L-Leucine + 0.332324 L-Lysine + 0.148832 L-Methionine + 0.00840103 Magnesium + 0.000215957 5,10-Methylenetetrahydrofolate + 0.000669178 Mn2+ + 9.68419e-05 Menaquinol 8 + 0.00177318 Nicotinamide adenine dinucleotide + 0.000432883 Nicotinamide adenine dinucleotide phosphate + 0.179414 L-Phenylalanine + 0.214074 L-Proline + 0.000215957 Pyridoxal 5'-phosphate + 0.000215957 Riboflavin + 0.208977 L-Serine + 0.004201 Sulfate + 0.000215957 5,6,7,8-Tetrahydrofolate + 0.000215957 Thiamine diphosphate + 0.245675 L-Threonine + 0.0550478 L-Tryptophan + 0.133541 L-Tyrosine + 0.0968419 Undecaprenyl-diphospho-N-acetylmuramoyl-(N-acetylglucosamine)-L-ala-D-glu-meso-2,6-diaminopimeloyl-D-ala-D-ala + 0.139553 UTP + 0.409798 L-Valine + 0.000330231 Zinc => 52.2462 ADP + 52.2462 H+ + 52.242 Phosphate + 0.749462 Diphosphate